A KEGG organism pathway
Organism: Bifidobacterium adolescentis 22L (Prokaryotes > Bacteria > Actinomycetota > Bifidobacterium)
Projected from a reference pathway through KEGG orthologs, so not all of it need apply to this organism.

[Genes]
BADO_0473: single-strand binding protein [K03111]
BADO_1267: single-stranded DNA-binding protein [K03111]
BADO_1536: single-stranded DNA-binding protein [K03111]
BADO_0003: DNA replication and repair protein RecF [K03629]
BADO_1306: DNA repair protein RecO [K03584]
BADO_0148: recombination protein RecR [K06187]
BADO_1076: recombinase A [K03553]
BADO_0724: DNA polymerase I [K02335; EC 2.7.7.7]
BADO_0853: holliday junction ATP-dependent DNA helicase ruvA [K03550]
BADO_0854: Holliday junction DNA helicase RuvB [K03551; EC 5.6.2.4]
BADO_0852: Holliday junction resolvase [K01159; EC 3.1.21.10]
BADO_0189: putative divergent AAA domain protein [K03655; EC 5.6.2.4]
BADO_0212: ATP-dependent DNA helicase [K03655; EC 5.6.2.4]
BADO_1188: DNA polymerase III subunit alpha [K02337; EC 2.7.7.7]
BADO_0002: DNA polymerase III, beta subunit [K02338; EC 2.7.7.7]
BADO_0147: DNA polymerase III subunits gamma and tau [K02343; EC 2.7.7.7]
BADO_0916: DNA-directed DNA polymerase III delta subunit [K02340; EC 2.7.7.7]
BADO_0171: DNA polymerase III subunit delta [K02341; EC 2.7.7.7]
BADO_0631: DNA polymerase III, epsilon chain [K02342; EC 2.7.7.7]
BADO_1038: putative DNA polymerase III epsilon subunit [K02342; EC 2.7.7.7]
BADO_0555: primosome assembly protein PriA [K04066; EC 5.6.2.4]

Name of this pathway: Homologous recombination - Bifidobacterium adolescentis 22L
KEGG pathway badl03440
Class: Genetic Information Processing > Replication and repair
